A KEGG organism pathway
Organism: Microvirga thermotolerans (Prokaryotes > Bacteria > Alphaproteobacteria > Microvirga)
The steps and any description are KEGG's general ones. This genome's genes are matched to them by orthology.

Reaction sequence 1 (genes listed for only part of it):
Step 1: Catechol => cis,cis-Muconate. Reaction R00817. No gene is listed for this step.
Step 2: cis,cis-Muconate <=> (S)-5-Oxo-2,5-dihydrofuran-2-acetate (R06989, EC 5.5.1.1). Catalysed by muconate cycloisomerase: GDR74_03145.
Step 3: (S)-5-Oxo-2,5-dihydrofuran-2-acetate => 2-Oxo-2,3-dihydrofuran-5-acetate. Reaction R06990. No gene is listed for this step.
Step 4: 2-Oxo-2,3-dihydrofuran-5-acetate => 3-Oxoadipate. 2-Oxo-2,3-dihydrofuran-5-acetate + H2O <=> 3-Oxoadipate (R02991, EC 3.1.1.24). Catalysed by 3-oxoadipate enol-lactonase: pcaD (GDR74_12545).

Further reactions:
  Catechol => 2-Hydroxymuconate semialdehyde. Catechol + Oxygen <=> 2-Hydroxymuconate semialdehyde (R00816, EC 1.13.11.2). Catalysed by catechol 2,3-dioxygenase: GDR74_04685.
  4-Methylcatechol => 2-Hydroxy-5-methyl-cis,cis-muconic semialdehyde. 4-Methylcatechol + Oxygen <=> 2-Hydroxy-5-methyl-cis,cis-muconic semialdehyde (R05295, EC 1.13.11.2). Catalysed by catechol 2,3-dioxygenase: GDR74_04685.
  trans-3-Hydroxycinnamate => trans-2,3-Dihydroxycinnamate. trans-3-Hydroxycinnamate + Oxygen + NADH + H+ <=> trans-2,3-Dihydroxycinnamate + H2O + NAD+ (R06787, EC 1.14.13.127). Catalysed by 3-(3-hydroxy-phenyl)propionate hydroxylase: GDR74_05040.
  3-Methyl-cis,cis-hexadienedioate <=> 3-Methylmuconolactone (R09229, EC 5.5.1.1). Catalysed by muconate cycloisomerase: GDR74_03145.
  3,4-Dihydroxybenzoate => 3-Carboxy-cis,cis-muconate. 3,4-Dihydroxybenzoate + Oxygen <=> 3-Carboxy-cis,cis-muconate (R01631, EC 1.13.11.3). Catalysed by protocatechuate 3,4-dioxygenase, alpha subunit: pcaG (GDR74_12530); protocatechuate 3,4-dioxygenase, beta subunit: pcaH (GDR74_12535).
  3-Carboxy-cis,cis-muconate => 2-Carboxy-2,5-dihydro-5-oxofuran-2-acetate. 2-Carboxy-2,5-dihydro-5-oxofuran-2-acetate <=> 3-Carboxy-cis,cis-muconate (R03307, EC 5.5.1.2). Catalysed by 3-carboxy-cis,cis-muconate cycloisomerase: GDR74_12515.
  2-Carboxy-2,5-dihydro-5-oxofuran-2-acetate => 2-Oxo-2,3-dihydrofuran-5-acetate. 2-Carboxy-2,5-dihydro-5-oxofuran-2-acetate <=> 2-Oxo-2,3-dihydrofuran-5-acetate + CO2 (R03470, EC 4.1.1.44). Catalysed by 4-carboxymuconolactone decarboxylase: pcaC (GDR74_12540).
  4-Hydroxybenzoate => 3,4-Dihydroxybenzoate. 4-Hydroxybenzoate + Oxygen + NADPH + H+ <=> 3,4-Dihydroxybenzoate + NADP+ + H2O (R01298, EC 1.14.13.2). Catalysed by p-hydroxybenzoate 3-monooxygenase: pobA (GDR74_12505).
  2,3-Dihydroxytoluene => 2-Hydroxy-6-keto-2,4-heptadienoate. 2,3-Dihydroxytoluene + Oxygen <=> 2-Hydroxy-6-keto-2,4-heptadienoate (R04089, EC 1.13.11.2). Catalysed by catechol 2,3-dioxygenase: GDR74_04685.
  epsilon-Caprolactone => 6-Hydroxyhexanoic acid. epsilon-Caprolactone + H2O <=> 6-Hydroxyhexanoic acid (R03751, EC 3.1.1.17). Catalysed by gluconolactonase: GDR74_07760.
  3-Vinylcatechol => 2-Hydroxy-6-oxoocta-2,4,7-trienoate. 3-Vinylcatechol + Oxygen <=> 2-Hydroxy-6-oxoocta-2,4,7-trienoate (R05404, EC 1.13.11.2). Catalysed by catechol 2,3-dioxygenase: GDR74_04685.
  3-(3-Hydroxyphenyl)propanoic acid => 3-(2,3-Dihydroxyphenyl)propanoate. 3-(3-Hydroxyphenyl)propanoic acid + Oxygen + NADH + H+ <=> 3-(2,3-Dihydroxyphenyl)propanoate + H2O + NAD+ (R06786, EC 1.14.13.127). Catalysed by 3-(3-hydroxy-phenyl)propionate hydroxylase: GDR74_05040.
  1-Hydroxymethylnaphthalene => 1-Naphthaldehyde. 1-Hydroxymethylnaphthalene + NAD+ <=> 1-Naphthaldehyde + NADH + H+ (R06917, EC 1.1.1.1). Catalysed by S-(hydroxymethyl)glutathione dehydrogenase / alcohol dehydrogenase: GDR74_17735; alcohol dehydrogenase, propanol-preferring: GDR74_00645.
  (2-Naphthyl)methanol => 2-Naphthaldehyde. (2-Naphthyl)methanol + NAD+ <=> 2-Naphthaldehyde + NADH + H+ (R06927, EC 1.1.1.1). Catalysed by S-(hydroxymethyl)glutathione dehydrogenase / alcohol dehydrogenase: GDR74_17735; alcohol dehydrogenase, propanol-preferring: GDR74_00645.

The pathway described above: Degradation of aromatic compounds - Microvirga thermotolerans
KEGG pathway mico01220
Class: Pathway map

Microorganisms are known to be capable of degrading diverse chemical substances including man-made chemicals in the environment that are mostly aromatic compounds. This diagram illustrates combination patterns of reaction modules for biodegradation of aromatic compounds, consisting of three main types of ring dihydroxylation modules, followed by meta- or ortho-cleavage modules, together with an optional preprocessing module for converting methyl group to carboxyl group on the aromatic ring.
